Reactions with no subsystem in Actinobacillus pleuropneumoniae serotype 3 (strain JL03) (part 1 of 4)
Subsystem of Path2Models BMID000000141985, a genome-scale metabolic model of Actinobacillus pleuropneumoniae serotype 3 (strain JL03). It holds 575 reactions and 387 genes.

reaction | equation | compartment | EC | gene rule | PMID
MNXR17316_i: R07462 | C15814 ⇌ C15815 | intracellular | 2.7.7.73 | APJL_0523 | -
MNXR17319_i: R07465 | 2-iminoacetate + C15815 + L-tyrosine zwitterion ⇌ 4-methyl-5-(2-phosphonatooxyethyl)thiazole(2-) | intracellular | - | APJL_0525 or APJL_0526 | -
MNXR17318_i: R07464 | 4-methyl-5-(2-phosphonatooxyethyl)thiazole(2-) ⇌ C15815 + 1-deoxy-D-xylulose 5-phosphate(2-) + L-tyrosine zwitterion | intracellular | - | APJL_0525 or APJL_0526 or APJL_0527 | -
MNXR24802_i | 2-iminoacetate + 1-deoxy-D-xylulose 5-phosphate(2-) + a thiocarboxy-adenylated-[ThiS-Protein] ⇌ a ThiS sulfur-carrier protein + 2 H2O + (R,Z)- 2-(2-carboxy-4-methylthiazol-5(2H)-ylidene)ethyl phosphate | intracellular | 2.8.1.10 | - | -
MNXR24017_i | diphosphate(3-) + a carboxy-adenylated-[ThiS sulfur-carrier protein] ⇌ a ThiS sulfur-carrier protein + ATP | intracellular | 2.7.7.73 | - | -
MNXR62641_i | 2 H(+) + 2-Methyl-4-amino-5-hydroxymethylpyrimidine diphosphate + (R,Z)- 2-(2-carboxy-4-methylthiazol-5(2H)-ylidene)ethyl phosphate ⇌ diphosphate(3-) + CO(2) + thiamine(1+) monophosphate(2-) | intracellular | 2.5.1.3 | - | -
MNXR4132_i: pyruvate:NAD+ 2-oxidoreductase (CoA-acetylating) | CoA + pyruvate + NAD(+) ⇌ NADH(2-) + CO(2) + acetyl-CoA(4-) | intracellular | 1.2.1.-, 1.2.1.51, 1.2.4.1, 1.8.1.4, 2.3.1.12 | APJL_0774 or APJL_0775 or APJL_0776 or APJL_1054 or MetaCyc_GIX7_772_MONOMER | -
MNXR48676_i: Acetyl-CoA:carbon-dioxide ligase (ADP-forming) | acetyl-CoA(4-) + Carboxybiotin-carboxyl-carrier protein ⇌ malonyl-CoA(5-) + Holo-[carboxylase] | intracellular | 6.4.1.2 | APJL_0626 or APJL_1511 or APJL_1907 or APJL_1908 | -
MNXR48675_i: biotin-carboxyl-carrier-protein:carbon-dioxide ligase (ADP-forming) | ATP + bicarbonate + Holo-[carboxylase] ⇌ Carboxybiotin-carboxyl-carrier protein + ADP + phosphate | intracellular | 6.3.4.14 | APJL_1908 or APJL_0626 or APJL_1511 or APJL_1907 | -
MNXR19386_i | CoA + CO(2) + an acetoacetyl-[acp] ⇌ acetyl-CoA(4-) + a malonyl-[acp] | intracellular | 2.3.1.180 | MetaCyc_GIX7_1069_MONOMER or MetaCyc_GIX7_1423_MONOMER | -
MNXR47463_i | CO(2) + an acetoacetyl-[acp] + holo-[acyl-carrier protein] ⇌ acetyl-[acyl-carrier protein] + a malonyl-[acp] | intracellular | 2.3.1.41 | MetaCyc_GIX7_1069_MONOMER or MetaCyc_GIX7_1423_MONOMER | -
MNXR36837_i | CO(2) + a 3-oxoacyl-[acp] + holo-[acyl-carrier protein] ⇌ a 2,3,4-saturated fatty acyl-[acp] + a malonyl-[acp] | intracellular | 2.3.1.41 | MetaCyc_GIX7_1069_MONOMER or MetaCyc_GIX7_1423_MONOMER | -
MNXR20330_i | H(+) + NADH(2-) + a trans-2-enoyl-[acyl-carrier protein] ⇌ a 2,3,4-saturated fatty acyl-[acp] + NAD(+) | intracellular | 1.3.1.9 | - | -
MNXR20331_i | H(+) + a trans-2-enoyl-[acyl-carrier protein] + NADPH ⇌ NADP(+) + a 2,3,4-saturated fatty acyl-[acp] | intracellular | 1.3.1.10 | - | -
MNXR63931_i | a 1,2-diacylglycerol-3-phosphate + holo-[acyl-carrier protein] ⇌ 1-acyl-sn-glycerol 3-phosphate + a 2,3,4-saturated fatty acyl-[acp] | intracellular | 2.3.1.51 | - | -
MNXR61131_i: acyl-ACP:1-acyl-sn-glycerol-3-phosphate 2-O-acyltransferase | a 1,2-diacylglycerol-3-phosphate + holo-[acyl-carrier protein] ⇌ 1-acyl-sn-glycerol 3-phosphate + acyl-[acyl-carrier protein] | intracellular | 2.3.1.51 | MetaCyc_GIX7_1533_MONOMER | -
MNXR61130_i: acyl-ACP:sn-glycerol-3-phosphate 1-O-acyltransferase | sn-glycerol 3-phosphate(2-) + acyl-[acyl-carrier protein] ⇌ 1-acyl-sn-glycerol 3-phosphate + holo-[acyl-carrier protein] | intracellular | 2.3.1.15 | MetaCyc_GIX7_1122_MONOMER or MetaCyc_GIX7_1372_MONOMER or MetaCyc_GIX7_1424_MONOMER | -
MNXR38093_i | H(+) + UDP-2,3-bis(3-hydroxytetradecanoyl)-D-glucosamine(2-) + holo-[acyl-carrier protein] ⇌ UDP-3-O-[(3R)-3-hydroxytetradecanoyl]-D-glucosamine(1-) + an (3R)-3-hydroxymyristoyl-[acp] | intracellular | 2.3.1.191 | MetaCyc_GIX7_434_MONOMER | -
MNXR23879_i | H2O + a trans tetradec-2-enoyl-[acp] ⇌ an (3R)-3-hydroxymyristoyl-[acp] | intracellular | 4.2.1.59 | MetaCyc_GIX7_433_MONOMER | -
MNXR38095_i | UDP-N-acetyl-alpha-D-glucosamine(2-) + an (3R)-3-hydroxymyristoyl-[acp] ⇌ UDP-3-O-[(3R)-3-hydroxytetradecanoyl]-N-acetyl-alpha-D-glucosamine + holo-[acyl-carrier protein] | intracellular | 2.3.1.129 | - | -
MNXR37931_i | a cis-Δ3-decenoyl-[acp] + a malonyl-[acp] ⇌ a 3-oxo-cis-Δ5-dodecenoyl-[acp] + CO(2) + holo-[acyl-carrier protein] | intracellular | - | MetaCyc_GIX7_1069_MONOMER or MetaCyc_GIX7_1423_MONOMER | -
MNXR24130_i | H(+) + a 3-oxo-cis-Δ5-dodecenoyl-[acp] + NADPH ⇌ a 3R-hydroxy cis Δ5-dodecenoyl-[acp] + NADP(+) | intracellular | 1.1.1.100 | - | -
MNXR24131_i | a trans-Δ3-cis-Δ5-dodecenoyl-[acp] + H2O ⇌ a 3R-hydroxy cis Δ5-dodecenoyl-[acp] | intracellular | 4.2.1.59 | - | -
MNXR36761_i | H2O + NADP(+) + 6-methoxy-2-octaprenylhydroquinone ⇌ H(+) + 2-methoxy-6-(all-trans-octaprenyl)phenol + dioxygen + NADPH | intracellular | 1.14.13.- | MetaCyc_GIX7_349_MONOMER | -
MNXR22261_i | H(+) + 2-iminoacetate + hydrogen peroxide ⇌ glycine + dioxygen | intracellular | 1.4.3.19 | - | -
MNXR20389_i | glycine + a [glycine-cleavage complex H protein] N6-lipoyl-L-lysine ⇌ a [glycine-cleavage complex H protein] N6-aminomethyldihydrolipoyl-L-lysine + CO(2) | intracellular | 1.4.4.2 | MetaCyc_GIX7_940_MONOMER | -
MNXR20390_i | a [glycine-cleavage complex H protein] N6-aminomethyldihydrolipoyl-L-lysine + (6S)-5,6,7,8-tetrahydrofolate ⇌ a [glycine-cleavage complex H protein] N6-dihydrolipoyl-L-lysine + NH4(+) + (6R)-5,10-methylenetetrahydrofolate | intracellular | 2.1.2.10 | - | -
MNXR23378_i | H(+) + NADH(2-) + a [glycine-cleavage complex H protein] N6-lipoyl-L-lysine ⇌ a [glycine-cleavage complex H protein] N6-dihydrolipoyl-L-lysine + NAD(+) | intracellular | 1.8.1.4 | MetaCyc_GIX7_770_MONOMER | -
MNXR595_i: 2-Oxoglutarate dehydrogenase complex | CoA + 2-oxoglutarate + NAD(+) ⇌ NADH(2-) + CO(2) + succinyl-CoA(5-) | intracellular | 1.2.1.52, 1.2.4.2, 1.8.1.4, 2.3.1.61 | APJL_0481 or APJL_0482 or APJL_0774 | -
MNXR48458_i: 2-oxoglutarate:[dihydrolipoyllysine-residue succinyltransferase]-lipoyllysine 2-oxidoreductase (decarboxylating, acceptor-succinylating) | 2 H(+) + 2-oxoglutarate + Enzyme N6-(lipoyl)lysine ⇌ CO(2) + [Dihydrolipoyllysine-residue succinyltransferase] S-succinyldihydrolipoyllysine | intracellular | 1.2.4.2 | APJL_0481 or APJL_0482 or APJL_0774 | -
MNXR55423_i: R09094 | H(+) + formate ⇌ CO(2) + H2 | intracellular | - | APJL_0904 or APJL_0905 or APJL_0906 or APJL_0907 or MetaCyc_GIX7_1480_MONOMER | -
MNXR5662_i: RXN-13158.c | NAD(+) + (2R,3S)-3-isopropylmalate(2-) ⇌ NADH(2-) + CO(2) + 4-methyl-2-oxopentanoate | intracellular | 1.1.1.85 | APJL_0458 or MetaCyc_GIX7_459_MONOMER | -
MNXR24112_i | H(+) + pyruvate + a [pyruvate dehydrogenase E2 protein] N6-lipoyl-L-lysine ⇌ CO(2) + a [pyruvate dehydrogenase E2 protein] N6-S-acetyldihydrolipoyl-L-lysine | intracellular | 1.2.4.1 | MetaCyc_GIX7_772_MONOMER | -
MNXR62612_i | Thiamine diphosphate + a [pyruvate dehydrogenase E2 protein] N6-S-acetyldihydrolipoyl-L-lysine ⇌ a [pyruvate dehydrogenase E2 protein] N6-lipoyl-L-lysine + 2-Hydroxyethyl-ThPP | intracellular | - | MetaCyc_GIX7_772_MONOMER | -
MNXR24110_i | H(+) + NADH(2-) + a [pyruvate dehydrogenase E2 protein] N6-lipoyl-L-lysine ⇌ a [pyruvate dehydrogenase E2 protein] N6-dihydrolipoyl-L-lysine + NAD(+) | intracellular | 1.8.1.4 | MetaCyc_GIX7_772_MONOMER | -
MNXR24111_i | CoA + a [pyruvate dehydrogenase E2 protein] N6-S-acetyldihydrolipoyl-L-lysine ⇌ a [pyruvate dehydrogenase E2 protein] N6-dihydrolipoyl-L-lysine + acetyl-CoA(4-) | intracellular | 2.3.1.12 | MetaCyc_GIX7_771_MONOMER or MetaCyc_GIX7_772_MONOMER | -
MNXR63000_i | H(+) + CoA + H2O + N-acetylglutaminylglutamine ⇌ acetyl-CoA(4-) + 2 L-glutamine zwitterion | intracellular | - | - | -
MNXR9077_i: acetyl-CoA:acetoin O-acetyltransferase | H(+) + NADH(2-) + acetyl-CoA(4-) + acetaldehyde ⇌ CoA + acetoin + NAD(+) | intracellular | 2.3.1.190 | - | -
MNXR2968_i: L-Histidinol:NAD+ oxidoreductase | 3 H(+) + 2 NADH(2-) + L-histidine zwitterion ⇌ L-histidinol(1+) + H2O + 2 NAD(+) | intracellular | 1.1.1.23 | APJL_2070 or MetaCyc_GIX7_2120_MONOMER | -
MNXR61443_i | H(+) + NADH(2-) + 2-methylacetoacetyl-CoA(4-) ⇌ 2-methyl-3-hydroxybutyryl-CoA + NAD(+) | intracellular | 1.1.1.178 | MetaCyc_GIX7_2090_MONOMER | -
MNXR64201_i | H2O + 2-methylbut-2-enoyl-CoA ⇌ 2-methyl-3-hydroxybutyryl-CoA | intracellular | 4.2.1.17 | MetaCyc_GIX7_1906_MONOMER | -
RXN66-479 | phytenal: C20H38O + NAD(+) + H2O ⇌ phytenate: C20H37O2 + NADH(2-) + 2 H(+) | intracellular | - | - | -
MNXR61625_i | CoA + 2-oxoglutarate + NAD(+) ⇌ NADH(2-) + CO(2) + succinyl-CoA | intracellular | - | MetaCyc_GIX7_482_MONOMER | -
MNXR61879_i | H(+) + CoA + N(2)-(3-carboxylatopropionyl)-L-arginine(1-) ⇌ L-argininium(1+) + succinyl-CoA | intracellular | 2.3.1.109 | - | -
MNXR63852_i | H(+) + a [2-oxoglutarate dehydrogenase E2 protein] N6-dihydrolipoyl-L-lysine + succinyl-CoA ⇌ CoA + a [2-oxoglutarate dehydrogenase E2 protein] N6-S-succinyldihydrolipoyl-L-lysine | intracellular | 2.3.1.61 | MetaCyc_GIX7_481_MONOMER or MetaCyc_GIX7_482_MONOMER | -
MNXR19607_i | 2 H(+) + a [2-oxoglutarate dehydrogenase E2 protein] N6-lipoyl-L-lysine + 2-oxoglutarate ⇌ a [2-oxoglutarate dehydrogenase E2 protein] N6-S-succinyldihydrolipoyl-L-lysine + CO(2) | intracellular | 1.2.4.2 | MetaCyc_GIX7_482_MONOMER | -
MNXR32040_i: (S)-3-methyl-2-oxopentanoate:NAD+ 2-oxidoreductase (CoA-methylbutanoylating) | CoA + (S)-3-methyl-2-oxovalerate + NAD(+) ⇌ NADH(2-) + CO(2) + 2-methylbutanoyl-CoA | intracellular | 1.2.1.-, 1.2.1.25 | MetaCyc_GIX7_770_MONOMER | -
MNXR37192_i | 2-methylbutanoyl-CoA + an [apo BCAA dehydrogenase E2 protein] N6-dihydrolipoyl-L-lysine ⇌ [lipoamide acyltransferase] N6-S-[2-methylbutanoyl]dihydrolipoyl-L-lysine + CoA | intracellular | 2.3.1.168 | - | -
MNXR20554_i | (S)-3-methyl-2-oxovalerate + an [apo BCAA dehydrogenase E2 protein] N6-lipoyl-L-lysine ⇌ [lipoamide acyltransferase] N6-S-[2-methylbutanoyl]dihydrolipoyl-L-lysine + CO(2) | intracellular | 1.2.4.4 | - | -
MNXR24531_i | CoA + CO(2) + a 3-oxo-behenoyl-[acp] ⇌ icosanoyl-CoA(4-) + a malonyl-[acp] | intracellular | 2.3.1.41 | MetaCyc_GIX7_1069_MONOMER or MetaCyc_GIX7_1423_MONOMER | -
MNXR37885_i | CO(2) + a 3-oxo-palmitoyl-[acp] + holo-[acyl-carrier protein] ⇌ a myristoyl-[acp] + a malonyl-[acp] | intracellular | 2.3.1.41 | - | -
MNXR37201_i | holo-[acyl-carrier protein] + Kdo2-lipid A(6-) ⇌ (KDO)2-(lauroyl)-lipid IVA + a myristoyl-[acp] | intracellular | 2.3.1.- | MetaCyc_GIX7_177_MONOMER | -
MNXR37202_i | (KDO)2-(palmitoleoyl-myristoyl)-lipid A + holo-[acyl-carrier protein] ⇌ a myristoyl-[acp] + (KDO)2-(palmitoleoyl)-lipid IVA | intracellular | 2.3.1.- | MetaCyc_GIX7_177_MONOMER | -
MNXR37884_i | CO(2) + a 3-oxo-myristoyl-[acp] + holo-[acyl-carrier protein] ⇌ a dodecanoyl-[acp] + a malonyl-[acp] | intracellular | 2.3.1.41 | - | -
MNXR62017_i | H(+) + holo-[acyl-carrier protein] + malonyl-CoA ⇌ CoA + a malonyl-[acp] | intracellular | 2.3.1.39 | MetaCyc_GIX7_2091_MONOMER | -
MNXR37883_i | CO(2) + a 3-oxo-dodecanoyl-[acp] + holo-[acyl-carrier protein] ⇌ a decanoyl-[acp] + a malonyl-[acp] | intracellular | 2.3.1.41 | - | -
MNXR37882_i | CO(2) + a 3-oxo-decanoyl-[acp] + holo-[acyl-carrier protein] ⇌ an octanoyl-[acp] + a malonyl-[acp] | intracellular | 2.3.1.41 | - | -
MNXR63989_i | an octanoyl-[acp] + lipoylprotein ⇌ a [lipoyl-carrier protein] N6-octanoyl-L-lysine + holo-[acyl-carrier protein] | intracellular | 2.3.1.181 | MetaCyc_GIX7_1662_MONOMER | -
MNXR63990_i | 2 5'-deoxyadenosine + 2 L-methionine zwitterion + a [lipoyl-carrier protein] N6-lipoyl-L-lysine ⇌ 2 S-adenosyl-L-methionine + a [lipoyl-carrier protein] N6-octanoyl-L-lysine + 2 hydrogen sulfide | intracellular | 2.8.1.8 | MetaCyc_GIX7_1661_MONOMER | -
MNXR63877_i | ATP + octanoate + lipoylprotein ⇌ diphosphate(3-) + AMP + a [lipoyl-carrier protein] N6-octanoyl-L-lysine | intracellular | - | - | -
MNXR20176_i | a biotinylated [BCCP monomer] + diphosphate(3-) + AMP ⇌ a [biotin-carboxyl-carrier protein monomer] + ATP + biotin | intracellular | 6.3.4.15 | - | -
MNXR49040_i | H(+) + biotin + 2 5'-deoxyadenosine + 2 L-methionine zwitterion + an unsulfurated sulfur acceptor ⇌ dethiobiotin(1-) + 2 S-adenosyl-L-methionine + S-sulfanyl-[acceptor] | intracellular | 2.8.1.6 | MetaCyc_GIX7_122_MONOMER | -
MNXR49618_i | an L-cysteine desulfurase + S-sulfanyl-[acceptor] ⇌ an [L-cysteine desulfurase]-S-sulfanyl-L-cysteine + a sulfur acceptor | intracellular | - | MetaCyc_GIX7_938_MONOMER or MetaCyc_GIX7_1140_MONOMER | -
MNXR22265_i | AMP + an L-cysteine desulfurase + a thiocarboxy-adenylated-[ThiS-Protein] ⇌ an [L-cysteine desulfurase]-S-sulfanyl-L-cysteine + a carboxy-adenylated-[ThiS sulfur-carrier protein] | intracellular | - | - | -
MNXR24160_i | L-cysteine zwitterion + an L-cysteine desulfurase ⇌ L-alanine zwitterion + an [L-cysteine desulfurase]-S-sulfanyl-L-cysteine | intracellular | 2.8.1.7 | MetaCyc_GIX7_938_MONOMER or MetaCyc_GIX7_1140_MONOMER | -
MNXR49832_i | L-cysteine zwitterion + a [ThiI sulfur-carrier protein]-L-cysteine ⇌ a [ThiI sulfur-carrier protein]-S-sulfanylcysteine + L-alanine zwitterion | intracellular | 2.8.1.7 | MetaCyc_GIX7_938_MONOMER or MetaCyc_GIX7_1140_MONOMER | -
MNXR24016_i | a ThiI sulfur-carrier protein + AMP + a thiocarboxy-adenylated-[ThiS-Protein] ⇌ a [ThiI sulfur-carrier protein]-S-sulfanylcysteine + a carboxy-adenylated-[ThiS sulfur-carrier protein] | intracellular | - | - | -
MNXR62633_i | H(+) + L-cysteine zwitterion + a sulfur acceptor ⇌ L-alanine zwitterion + S-sulfanyl-[acceptor] | intracellular | 2.8.1.7 | MetaCyc_GIX7_938_MONOMER or MetaCyc_GIX7_1140_MONOMER | -
MNXR49860_i | H(+) + S-adenosyl-L-homocysteine + 5'-deoxyadenosine + L-methionine zwitterion + an unsulfurated sulfur acceptor + 2-methylthio-N-6-isopentyl adenosine-37 tRNA ⇌ 2 S-adenosyl-L-methionine + N-6-isopentyl adenosine-37 tRNA + S-sulfanyl-[acceptor] | intracellular | 2.8.1.- | MetaCyc_GIX7_1346_MONOMER | -
MNXR57578_i | 2 H(+) + 2-iminoacetate + 5'-deoxyadenosine + L-methionine zwitterion + 4-methylphenol + an oxidized electron acceptor ⇌ S-adenosyl-L-methionine + AH2 + L-tyrosine zwitterion | intracellular | 4.1.99.19 | MetaCyc_GIX7_526_MONOMER | -
MNXR56677_i: succinate:acceptor oxidoreductase | AH2 + fumarate(2-) ⇌ succinate(2-) + an oxidized electron acceptor | intracellular | 1.3.99.1 | APJL_1553 or APJL_1554 or APJL_1555 or APJL_1556 or MetaCyc_GIX7_858_MONOMER or MetaCyc_GIX7_1577_MONOMER or MetaCyc_GIX7_1578_MONOMER | -
MNXR62680_i | AH2 + (2E)-3-[(3aS,4S,5R,7aS)-5-hydroxy-7a-methyl-1-oxo-octahydro-1H-inden-4-yl]prop-2-enoyl-CoA ⇌ 5-hydroxy-3-[(3aS,4S,5R,7aS)-7a-methyl-1,5-dioxo-octahydro-1H-inden-4-yl]propanoyl-CoA + an oxidized electron acceptor | intracellular | 1.3.99.- | - | -
MNXR22342_i | H(+) + NADPH + 3-[(3aS,4S,7aS)-7a-methyl-1,5-dioxo-octahydro-1H-inden-4-yl]propanoyl-CoA ⇌ 5-hydroxy-3-[(3aS,4S,5R,7aS)-7a-methyl-1,5-dioxo-octahydro-1H-inden-4-yl]propanoyl-CoA + NADP(+) | intracellular | 1.1.1.145 | - | -
RXN-14023 | glycolaldehyde + H(+) + NADPH ⇌ ethylene glycol + NADP(+) | intracellular | - | MetaCyc_GIX7_2111_MONOMER | -
MNXR3146_i | H(+) + (S)-2-hydroxy-2-ethyl-3-oxobutanoate + NADPH ⇌ (2R,3R)-2,3-dihydroxy-3-methylpentanoate + NADP(+) | intracellular | 1.1.1.86 | MetaCyc_GIX7_1948_MONOMER | -
MNXR62516_i | H(+) + H(+) + apo-4'-lycopenoate + NADPH ⇌ apo-4'-lycopenal + H2O + NADP(+) | intracellular | 1.2.1.- | MetaCyc_GIX7_2111_MONOMER | -
MNXR56780_i: hydrogen:NADP+ oxidoreductase | H(+) + NADPH ⇌ NADP(+) + H2 | intracellular | 1.12.1.2, 1.12.1.3 | MetaCyc_GIX7_1356_MONOMER or MetaCyc_GIX7_1357_MONOMER or MetaCyc_GIX7_1358_MONOMER or MetaCyc_GIX7_1359_MONOMER | -
MNXR57497_i: hydrogen:NAD+, ferredoxin oxidoreductase | 5 H(+) + NADH(2-) + 2 reduced ferredoxin ⇌ 2 oxidized ferredoxin + NAD(+) + 2 H2 | intracellular | 1.12.1.4 | MetaCyc_GIX7_1356_MONOMER or MetaCyc_GIX7_1357_MONOMER or MetaCyc_GIX7_1358_MONOMER or MetaCyc_GIX7_1359_MONOMER | -
MNXR56779_i: hydrogen:ferredoxin oxidoreductase | 2 H(+) + reduced ferredoxin ⇌ oxidized ferredoxin + H2 | intracellular | 1.12.7.2, 1.12.99.- | MetaCyc_GIX7_1356_MONOMER or MetaCyc_GIX7_1357_MONOMER or MetaCyc_GIX7_1358_MONOMER or MetaCyc_GIX7_1359_MONOMER | -
MNXR61480_i | CO(2) + 2 reduced ferredoxin + succinyl-CoA ⇌ CoA + 2 oxidized ferredoxin + 2-oxoglutarate | intracellular | 1.2.7.3 | - | -
MNXR61606_i | 2-oxoglutarate + aromatic amino acid ⇌ L-glutamate + an aromatic oxo-acid | intracellular | 2.6.1.57 | MetaCyc_GIX7_647_MONOMER | -
MNXR37110_i | ATP + an N10-formyl-tetrahydrofolate + L-glutamate ⇌ ADP + an N10-formyl-tetrahydrofolate + phosphate | intracellular | 6.3.2.17 | MetaCyc_GIX7_621_MONOMER | -
MNXR22734_i | ADP + an N10-formyl-tetrahydrofolate + phosphate ⇌ a tetrahydrofolate-glutamate + ATP + formate | intracellular | 6.3.4.3 | MetaCyc_GIX7_493_MONOMER | -
MNXR2552_i: glycinamide ribonucleotide transformylase | H(+) + N(2)-formyl-N(1)-(5-phospho-D-ribosyl)glycinamide(2-) + ADP + phosphate ⇌ ATP + formate + N(1)-(5-phospho-D-ribosyl)glycinamide(1-) | intracellular | 2.1.2.- | MetaCyc_GIX7_1118_MONOMER or MetaCyc_GIX7_1121_MONOMER | -
MNXR2834_i: GTP 7,8-8,9-dihydrolase | H2O + GTP ⇌ H(+) + formate + 7,8-dihydroneopterin 3'-triphosphate(4-) | intracellular | 3.5.4.16 | MetaCyc_GIX7_912_MONOMER | -
MNXR57340_i: formate:acceptor oxidoreductase | H(+) + formate + an oxidized electron acceptor ⇌ CO(2) + AH2 | intracellular | 1.1.99.33 | MetaCyc_GIX7_899_MONOMER or MetaCyc_GIX7_900_MONOMER or MetaCyc_GIX7_901_MONOMER or MetaCyc_GIX7_902_MONOMER | -
MNXR56309_i: NADH:acceptor oxidoreductase | H(+) + NADH(2-) + an oxidized electron acceptor ⇌ AH2 + NAD(+) | intracellular | 1.6.99.3, 1.6.99.5 | MetaCyc_GIX7_1282_MONOMER | -
MNXR57817_i: hydrogen:(acceptor) oxidoreductase | AH2 ⇌ an oxidized electron acceptor + H2 | intracellular | 1.12.1.2, 1.12.2.1, 1.12.99.6 | MetaCyc_GIX7_1356_MONOMER or MetaCyc_GIX7_1357_MONOMER or MetaCyc_GIX7_1358_MONOMER or MetaCyc_GIX7_1359_MONOMER | -
MNXR62055_i | H2O + 3-demethylubiquinol-8 + an oxidized electron acceptor ⇌ 5-methoxy-2-methyl-3-octaprenylhydroquinone + AH2 + dioxygen | intracellular | 1.14.-.- | MetaCyc_GIX7_1823_MONOMER | -
MNXR36762_i | H(+) + 5-methoxy-2-methyl-3-octaprenylhydroquinone + S-adenosyl-L-homocysteine ⇌ S-adenosyl-L-methionine + 6-methoxy-2-octaprenylhydroquinone | intracellular | 2.1.1.201 | MetaCyc_GIX7_2080_MONOMER | -
MNXR62408_i | H(+) + 2-O-methylguanosine2251 in 23S rRNA + S-adenosyl-L-homocysteine ⇌ guanosine2251 in 23S rRNA + S-adenosyl-L-methionine | intracellular | 2.1.1.185 | MetaCyc_GIX7_43_MONOMER | -
MNXR24845_i | S-adenosyl-L-homocysteine + N7-methylguanine46 in tRNA ⇌ guanine46 in tRNA + S-adenosyl-L-methionine | intracellular | 2.1.1.33 | MetaCyc_GIX7_1422_MONOMER | -
MNXR49698_i | S-adenosyl-L-homocysteine + a methylated methyl acceptor ⇌ S-adenosyl-L-methionine + a demethylated methyl acceptor | intracellular | 2.1.1.- | - | -
MNXR59168_i: S-adenosyl-L-methionine:tRNA 5-methylaminomethyl-2-thiouridine methyltransferase | H(+) + S-adenosyl-L-homocysteine + tRNA containing 5-methylaminomethyl-2-thiouridylate ⇌ S-adenosyl-L-methionine + a tRNA containing 5-aminomethyl-2-thiouridine | intracellular | 2.1.1.61 | MetaCyc_GIX7_864_MONOMER | -
MNXR24120_i | 2 H(+) + an epoxyqueuosine34 in tRNA + adenine + L-methionine zwitterion ⇌ a 7-aminomethyl-7-deazaguanosine34 in tRNA + S-adenosyl-L-methionine | intracellular | 2.4.99.17 | MetaCyc_GIX7_761_MONOMER | -
MNXR63854_i | 7-ammoniomethyl-7-deazaguanine + a guanine34 in tRNA ⇌ a 7-aminomethyl-7-deazaguanosine34 in tRNA + guanine | intracellular | 2.4.2.29 | MetaCyc_GIX7_716_MONOMER | -
MNXR24172_i | H2O + guanosine ⇌ aldehydo-D-ribose + guanine | intracellular | 3.2.2.1 | - | -
MNXR5507_i | H2O + cytidine ⇌ aldehydo-D-ribose + cytosine | intracellular | 3.2.2.- | - | -
MNXR22786_i | H(+) + ribose-1-arsenate + dihydrolipoate ⇌ lipoate + aldehydo-D-ribose + arsenite(1-) | intracellular | - | MetaCyc_GIX7_1101_MONOMER | -
MNXR24255_i | beta-D-ribose ⇌ aldehydo-D-ribose | intracellular | - | - | -
MNXR62118_i | H(+) + ADP + D-ribose 5-phosphate ⇌ aldehydo-D-ribose + ATP | intracellular | 2.7.1.15 | MetaCyc_GIX7_1744_MONOMER | -
MNXR20082_i | H2O + adenosine ⇌ adenine + aldehydo-D-ribose | intracellular | 3.2.2.7 | - | -
MNXR6175_i | H2O + uridine ⇌ uracil + aldehydo-D-ribose | intracellular | 3.2.2.3 | - | -
MNXR24137_i | uracil + an AP(apurinic or apyrimidinic) site created by glycosylic bond cleavage ⇌ a DNA with uracil | intracellular | 3.2.2.27 | MetaCyc_GIX7_384_MONOMER | -
MNXR21687_i | 5'-deoxy-5'-fluoroadenosine + phosphate ⇌ 5-fluoro-5-deoxy-D-ribose-1-phosphate + adenine | intracellular | 2.4.2.1 | MetaCyc_GIX7_1028_MONOMER | -
MNXR21688_i | 5-fluoro-5-deoxy-D-ribose-1-phosphate ⇌ 5-fluoro-5-deoxy-d-ribulose-1-phosphate | intracellular | 5.3.1.- | - | -
MNXR21689_i | fluoroacetaldehyde + glycerone phosphate ⇌ 5-fluoro-5-deoxy-d-ribulose-1-phosphate | intracellular | - | - | -
MNXR21667_i | 5'-chloro-5'-deoxyadenosine + phosphate ⇌ 5-chloro-5-deoxyribose 1-phosphate + adenine | intracellular | 2.4.2.1 | MetaCyc_GIX7_1028_MONOMER | -
MNXR24028_i | H2O + arsenite(1-) + an oxidized glutaredoxin ⇌ a reduced glutaredoxin + arsenate(2-) | intracellular | 1.20.4.1 | MetaCyc_GIX7_1101_MONOMER | -
MNXR20655_i | 2 glutathione + an oxidized glutaredoxin ⇌ glutathione disulfide(2-) + a reduced glutaredoxin | intracellular | 1.8.4.- | - | -
MNXR62674_i | 3 H(+) + selenous acid + AMP + glutathione disulfide(2-) ⇌ 2 H(+) + adenosine 5'-phosphoselenate + 2 glutathione | intracellular | 1.8.4.9 | - | -
MNXR63158_i | glutathione + 4-hydroxynon-2-enal ⇌ 4-hydroxy-2-nonenal-glutathione conjugate | intracellular | 2.5.1.18 | MetaCyc_GIX7_1574_MONOMER | -
MNXR61974_i | H(+) + 2,4-dinitrophenyl-S-glutathione + Cl(-) ⇌ 1-chloro-2,4-dinitrobenzene + glutathione | intracellular | 2.5.1.18 | MetaCyc_GIX7_1574_MONOMER | -
MNXR20437_i | glutathione + RX ⇌ HX + a glutathione-toxin conjugate | intracellular | 2.5.1.18 | MetaCyc_GIX7_1574_MONOMER | -
MNXR23095_i | glutathione + intracellular S0 ⇌ S-sulfanylglutathionate(1-) | intracellular | - | - | -
MNXR37333_i | 2 H(+) + 2 S-sulfanylglutathionate(1-) ⇌ bisorganyltrisulfane + hydrogen sulfide | intracellular | - | - | -
MNXR37478_i | a DsrC protein with an intramolecular disulfide bond + hydrogen sulfide ⇌ [DsrC] persulfide | intracellular | - | - | -
MNXR21811_i | 3 H2O + [DsrC] persulfide ⇌ HSO(3)(-) + a DsrC protein with an intramolecular disulfide bond | intracellular | 1.8.99.1 | MetaCyc_GIX7_288_MONOMER or MetaCyc_GIX7_1932_MONOMER | -
MNXR21792_i | a DsrC protein with an intramolecular disulfide bond ⇌ a DsrC sulfur carrier protein | intracellular | - | - | -
MNXR21790_i | 3 H2O + [DsrC] persulfide ⇌ HSO(3)(-) + a DsrC sulfur carrier protein | intracellular | 1.8.99.1 | MetaCyc_GIX7_288_MONOMER or MetaCyc_GIX7_1932_MONOMER | -
MNXR21810_i | a DsrEFH complex + [DsrC] persulfide ⇌ [DsrEFH complex] persulfide + a DsrC sulfur carrier protein | intracellular | - | - | -
MNXR37480_i | a DsrEFH complex + a perthiol ⇌ [DsrEFH complex] persulfide + holo-[acyl-carrier protein] | intracellular | - | - | -
MNXR37414_i | H(+) + a pimelyl-[acp] + L-alanine zwitterion ⇌ 8-amino-7-oxononanoic acid zwitterion + CO(2) + holo-[acyl-carrier protein] | intracellular | 2.3.1.47 | MetaCyc_GIX7_948_MONOMER | -
MNXR37479_i | intracellular S0 + holo-[acyl-carrier protein] ⇌ a perthiol + intracellular S0 | intracellular | - | - | -
MNXR49357_i | an electron-transfer-related quinone + hydrogen sulfide ⇌ intracellular S0 + an electron-transfer-related quinol | intracellular | 1.8.5.4 | MetaCyc_GIX7_509_MONOMER | -
MNXR49244_i | pyruvate + an electron-transfer-related quinol ⇌ an electron-transfer-related quinone + (R)-lactate | intracellular | 1.1.5.- | MetaCyc_GIX7_680_MONOMER | -
MNXR49865_i | glycerone phosphate + an electron-transfer-related quinol ⇌ an electron-transfer-related quinone + sn-glycerol 3-phosphate(2-) | intracellular | 1.1.5.3 | MetaCyc_GIX7_401_MONOMER or MetaCyc_GIX7_402_MONOMER or MetaCyc_GIX7_403_MONOMER | -
MNXR63900_i | L-glutamine residue + sn-glycerol 3-phosphate(2-) ⇌ an ubiquinol + glycerone phosphate | intracellular | 1.1.5.3 | MetaCyc_GIX7_401_MONOMER or MetaCyc_GIX7_402_MONOMER or MetaCyc_GIX7_403_MONOMER | -
MNXR62271_i | ethanol + L-glutamine residue ⇌ an ubiquinol + acetaldehyde | intracellular | 1.1.5.5 | MetaCyc_GIX7_1025_MONOMER or MetaCyc_GIX7_2054_MONOMER | -
MNXR63912_i | H(+) + NADH(2-) + L-glutamine residue ⇌ an ubiquinol + NAD(+) | intracellular | 1.6.5.3, 1.6.5.9 | MetaCyc_GIX7_1282_MONOMER | -
MNXR62045_i | 5 H(+) + NADH(2-) + L-glutamine residue ⇌ 4 H(+) + an ubiquinol + NAD(+) | intracellular | 1.6.5.3 | MetaCyc_GIX7_1282_MONOMER | -
MNXR63984_i | H(+) + an ubiquinol + (S)-1-pyrroline-5-carboxylate ⇌ L-proline + L-glutamine residue | intracellular | - | MetaCyc_GIX7_111_MONOMER | -
MNXR63940_i | nitrite + H2O + L-glutamine residue ⇌ an ubiquinol + nitrate | intracellular | 1.7.99.4 | MetaCyc_GIX7_108_MONOMER or MetaCyc_GIX7_1477_MONOMER or MetaCyc_GIX7_1478_MONOMER or MetaCyc_GIX7_1480_MONOMER | -
MNXR64189_i | succinate(2-) + L-glutamine residue ⇌ an ubiquinol + fumarate(2-) | intracellular | 1.3.5.1 | MetaCyc_GIX7_858_MONOMER | -
MNXR63948_i | (S)-dihydroorotate + L-glutamine residue ⇌ an ubiquinol + orotate | intracellular | 1.3.5.2, 1.3.99.11 | MetaCyc_GIX7_773_MONOMER | -
MNXR63906_i | 4 H(+) + 2 H2O + 2 L-glutamine residue ⇌ 4 H(+) + 2 an ubiquinol + dioxygen | intracellular | 1.10.3.- | MetaCyc_GIX7_312_MONOMER or MetaCyc_GIX7_313_MONOMER | -
MNXR62394_i | H2O + pyruvate + L-glutamine residue ⇌ CO(2) + an ubiquinol + acetate | intracellular | 1.2.5.1 | MetaCyc_GIX7_772_MONOMER | -
MNXR62587_i | 5 H(+) + 2 H2O + 2 L-glutamine residue ⇌ 5 H(+) + 2 an ubiquinol + dioxygen | intracellular | 1.10.3.10, 1.10.3.11 | MetaCyc_GIX7_312_MONOMER or MetaCyc_GIX7_313_MONOMER | -
MNXR61449_i | 2 a reduced c-type cytochrome + L-glutamine residue ⇌ an ubiquinol + 2 ferricytochrome c | intracellular | 1.10.2.2 | - | -
MNXR61915_i | 2 H2O + 2 ferricytochrome c ⇌ 2 a reduced c-type cytochrome + hydrogen peroxide | intracellular | 1.11.1.5 | MetaCyc_GIX7_1418_MONOMER | -
MNXR61471_i | 7 H(+) + nitrite + 6 a reduced c-type cytochrome ⇌ NH4(+) + 2 H2O + 6 ferricytochrome c | intracellular | 1.7.2.2 | - | -
MNXR61999_i | (S)-lactate + 2 ferricytochrome c ⇌ 2 a reduced c-type cytochrome + pyruvate | intracellular | 1.1.2.3 | MetaCyc_GIX7_1639_MONOMER or MetaCyc_GIX7_1640_MONOMER or MetaCyc_GIX7_1942_MONOMER | -